KBase model GCF_000195775.1: Alternate Carbon Metabolism
Organism: Rhodopseudomonas palustris CGA009
6 reactions and 7 genes.
The model file names no subsystems; reactions are grouped by the subsystem or pathway that their identifiers have in BiGG, VMH, KEGG or MetaCyc, so a group may be only a fragment of its pathway.

reaction | equation | compartment | EC | gene rule | PMID
rxn12500_c0: Tricarballylate oxidase | Ubiquinone-8 + tricarballylate ⇌ cis-Aconitate + Ubiquinol-8 | cytosol | - | TX73_RS10655 and TX73_RS10660 | -
rxn01133_c0: Acetyl-CoA:maltose O-acetyltransferase | Acetyl-CoA + Maltose → CoA + Acetyl-maltose | cytosol | 2.3.1.79 | TX73_RS22330 | -
rxn08655_c0: Glycolate oxidase | Glycolate + Ubiquinone-8 ⇌ Glyoxalate + Ubiquinol-8 | cytosol | - | TX73_RS05770 and TX73_RS05780 and TX73_RS05775 | -
rxn08656_c0: Glycolate oxidase | Glycolate + Menaquinone 8 → Glyoxalate + Menaquinol 8 | cytosol | - | TX73_RS05770 and TX73_RS05780 and TX73_RS05775 | -
rxn08657_c0: Glycolate oxidase | Glycolate + 2-Demethylmenaquinone 8 → Glyoxalate + 2-Demethylmenaquinol 8 | cytosol | - | TX73_RS05770 and TX73_RS05780 and TX73_RS05775 | -
rxn08129_c0: Amylomaltase (maltohexaose) | Maltose + Maltohexaose ⇌ D-Glucose + Maltoheptaose | cytosol | 2.4.1.25 | TX73_RS18600 | -

Genes: TX73_RS10655, TX73_RS10660, TX73_RS22330, TX73_RS05770, TX73_RS05780, TX73_RS05775, TX73_RS18600